Pentose phosphate pathway - Corynebacterium glutamicum R
KEGG pathway cgt00030
Organism: Corynebacterium glutamicum R (Prokaryotes > Bacteria > Actinomycetota > Corynebacterium)
Genes are placed on KEGG's reference pathway by orthology. The organism may not use every step.
Class: Metabolism > Carbohydrate metabolism

The pentose phosphate pathway is a process of glucose turnover that produces NADPH as reducing equivalents and pentoses as essential parts of nucleotides. There are two different phases in the pathway. One is irreversible oxidative phase in which glucose-6P is converted to ribulose-5P by oxidative decarboxylation, and NADPH is generated. The other is reversible non-oxidative phase in which phosphorylated sugars are interconverted to generate xylulose-5P, ribulose-5P, and ribose-5P. Phosphoribosyl pyrophosphate (PRPP) formed from ribose-5P is an activated compound used in the biosynthesis of histidine and purine/pyrimidine nucleotides. This pathway map also shows the Entner-Doudoroff pathway where 6-P-gluconate is dehydrated and then cleaved into pyruvate and glyceraldehyde-3P.

Pentose phosphate pathway (Pentose phosphate cycle) (module M00004, complete in this genome):
1) beta-D-Glucose 6-phosphate => D-Glucono-1,5-lactone 6-phosphate. beta-D-Glucose 6-phosphate + NADP+ <=> D-Glucono-1,5-lactone 6-phosphate + NADPH + H+ (R02736, EC 1.1.1.363, 1.1.1.49). Catalysed by glucose-6-phosphate 1-dehydrogenase: cgR_1626. Alternatively: beta-D-Glucose 6-phosphate + NAD+ <=> D-Glucono-1,5-lactone 6-phosphate + NADH + H+ (R10907, EC 1.1.1.363). Catalysed by glucose-6-phosphate 1-dehydrogenase: cgR_1626.
2) D-Glucono-1,5-lactone 6-phosphate => 6-Phospho-D-gluconate. D-Glucono-1,5-lactone 6-phosphate + H2O <=> 6-Phospho-D-gluconate (R02035, EC 3.1.1.31). Catalysed by 6-phosphogluconolactonase: cgR_1628.
3) 6-Phospho-D-gluconate => D-Ribulose 5-phosphate. 6-Phospho-D-gluconate + NADP+ <=> D-Ribulose 5-phosphate + CO2 + NADPH + H+ (R01528, EC 1.1.1.44). Catalysed by 6-phosphogluconate dehydrogenase: cgR_1513. Alternatively: 6-Phospho-D-gluconate + NAD+ <=> D-Ribulose 5-phosphate + CO2 + NADH + H+ (R10221, EC 1.1.1.343). Catalysed by 6-phosphogluconate dehydrogenase: cgR_1513.
4) D-Ribulose 5-phosphate <=> D-Xylulose 5-phosphate (R01529, EC 5.1.3.1). Catalysed by ribulose-phosphate 3-epimerase: cgR_1646.
5) From the product of step 3: D-Ribulose 5-phosphate <=> D-Ribose 5-phosphate. D-Ribose 5-phosphate <=> D-Ribulose 5-phosphate (R01056, EC 5.3.1.6). Catalysed by ribose 5-phosphate isomerase B: cgR_2318.
6) D-Ribose 5-phosphate + D-Xylulose 5-phosphate <=> Sedoheptulose 7-phosphate + D-Glyceraldehyde 3-phosphate. Sedoheptulose 7-phosphate + D-Glyceraldehyde 3-phosphate <=> D-Ribose 5-phosphate + D-Xylulose 5-phosphate (R01641, EC 2.2.1.1). Catalysed by transketolase: cgR_1624.
7) Sedoheptulose 7-phosphate + D-Glyceraldehyde 3-phosphate <=> D-Erythrose 4-phosphate + D-Fructose 6-phosphate (R08575, EC 2.2.1.2). Catalysed by transaldolase: cgR_1625.
8) D-Erythrose 4-phosphate + D-Xylulose 5-phosphate <=> D-Fructose 6-phosphate + D-Glyceraldehyde 3-phosphate. D-Fructose 6-phosphate + D-Glyceraldehyde 3-phosphate <=> D-Erythrose 4-phosphate + D-Xylulose 5-phosphate (R01067, EC 2.2.1.1). Catalysed by transketolase: cgR_1624.
9) D-Fructose 6-phosphate <=> alpha-D-Glucose 6-phosphate. alpha-D-Glucose 6-phosphate <=> D-Fructose 6-phosphate (R13199, EC 5.3.1.9). Catalysed by glucose-6-phosphate isomerase: cgR_0966.
10) alpha-D-Glucose 6-phosphate <=> beta-D-Glucose 6-phosphate (R02739, EC 5.3.1.9). Catalysed by glucose-6-phosphate isomerase: cgR_0966.

Formaldehyde assimilation, ribulose monophosphate pathway (module M00345, partly present):
1) D-Ribulose 5-phosphate + Formaldehyde <=> D-arabino-Hex-3-ulose 6-phosphate. Reaction R05338. No gene is listed for this step.
2) D-arabino-Hex-3-ulose 6-phosphate <=> D-Fructose 6-phosphate. Reaction R05339. No gene is listed for this step.
3) D-Fructose 6-phosphate => D-Fructose 1,6-bisphosphate. ATP + D-Fructose 6-phosphate <=> ADP + D-Fructose 1,6-bisphosphate (R00756, EC 2.7.1.11). Catalysed by ATP-dependent phosphofructokinase / diphosphate-dependent phosphofructokinase: cgR_1327.
4) D-Fructose 1,6-bisphosphate <=> D-Glyceraldehyde 3-phosphate. D-Fructose 1,6-bisphosphate <=> Glycerone phosphate + D-Glyceraldehyde 3-phosphate (R01068, EC 4.1.2.13). Catalysed by fructose-bisphosphate aldolase, class II: cgR_2667.

Further reactions:
  2-Dehydro-3-deoxy-6-phospho-D-gluconate <=> D-Glyceraldehyde 3-phosphate + Pyruvate (R05605, EC 4.1.2.14). Catalysed by 2-dehydro-3-deoxyphosphogluconate aldolase / (4S)-4-hydroxy-2-oxoglutarate aldolase: cgR_0207.
  D-Ribose 5-phosphate <=> 5-Phospho-alpha-D-ribose 1-diphosphate. ATP + D-Ribose 5-phosphate <=> AMP + 5-Phospho-alpha-D-ribose 1-diphosphate (R01049, EC 2.7.6.1). Catalysed by ribose-phosphate pyrophosphokinase: cgR_1043.
  D-Fructose 6-phosphate <=> D-Fructose 1,6-bisphosphate. Diphosphate + D-Fructose 6-phosphate <=> Orthophosphate + D-Fructose 1,6-bisphosphate (R00764, EC 2.7.1.90). Catalysed by ATP-dependent phosphofructokinase / diphosphate-dependent phosphofructokinase: cgR_1327.
  D-Fructose 1,6-bisphosphate => D-Fructose 6-phosphate. D-Fructose 1,6-bisphosphate + H2O <=> D-Fructose 6-phosphate + Orthophosphate (R00762, EC 3.1.3.11). Catalysed by fructose-1,6-bisphosphatase II: cgR_1103.
  alpha-D-Glucose 6-phosphate <=> beta-D-Fructose 6-phosphate (R02740, EC 5.3.1.9). Catalysed by glucose-6-phosphate isomerase: cgR_0966.
  D-Gluconic acid => 6-Phospho-D-gluconate. ATP + D-Gluconic acid <=> ADP + 6-Phospho-D-gluconate (R01737, EC 2.7.1.12). Catalysed by gluconokinase: cgR_2397; gluconokinase: cgR_2896.
  D-Ribose <=> D-Ribose 5-phosphate. ATP + D-Ribose <=> ADP + D-Ribose 5-phosphate (R01051, EC 2.7.1.15). Catalysed by ribokinase: cgR_1431, cgR_2206.
  alpha-D-Ribose 1-phosphate <=> D-Ribose 5-phosphate (R01057, EC 5.4.2.2). Catalysed by phosphoglucomutase: cgR_2446.
  2-Deoxy-D-ribose 5-phosphate <=> D-Glyceraldehyde 3-phosphate. 2-Deoxy-D-ribose 5-phosphate <=> D-Glyceraldehyde 3-phosphate + Acetaldehyde (R01066, EC 4.1.2.4). Catalysed by deoxyribose-phosphate aldolase: cgR_0457.
  Deoxyribose <=> 2-Deoxy-D-ribose 5-phosphate. 2-Deoxy-D-ribose 5-phosphate + ADP <=> Deoxyribose + ATP (R02750, EC 2.7.1.15). Catalysed by ribokinase: cgR_1431, cgR_2206.

Modules complete in this genome:
  Pentose phosphate pathway (Pentose phosphate cycle) (M00004)
  PRPP biosynthesis, ribose-5P => PRPP (M00005)
  Pentose phosphate pathway, oxidative phase, glucose-6P => ribulose-5P (M00006)
  Pentose phosphate pathway, non-oxidative phase, fructose-6P => ribose-5P (M00007)
